AGORA 1.03 Clostridium cadaveris AGR2141: Purine synthesis
Organism: Clostridium cadaveris AGR2141
11 reactions and 9 genes.

1. adenylsuccinate lyase, EC 4.3.2.2
   N6-(1,2-Dicarboxyethyl)-AMP <=> AMP + Fumarate  (cytosol)
   Genes: g.208696.CDS.1869 or g.208696.CDS.1869

2. adenylosuccinate lyase, EC 4.3.2.2
   (S)-2-[5-Amino-1-(5-phospho-D-ribosyl)imidazole-4-carboxamido]succinate <=> 5-Amino-1-(5-Phospho-D-ribosyl)imidazole-4-carboxamide + Fumarate  (cytosol)
   Genes: g.208696.CDS.1869 or g.208696.CDS.1869

3. Phosphoribosylaminoimidazolecarboxamide Formyltransferase, EC 2.1.2.3
   10-Formyltetrahydrofolate + 5-Amino-1-(5-Phospho-D-ribosyl)imidazole-4-carboxamide <=> 5-Formamido-1-(5-phospho-D-ribosyl)imidazole-4-carboxamide + 5,6,7,8-Tetrahydrofolate  (cytosol)
   Genes: g.208696.CDS.1728 and g.208696.CDS.1728

4. IMP Cyclohydrolase, EC 2.1.2.3, 3.5.4.10
   Water + IMP <=> 5-Formamido-1-(5-phospho-D-ribosyl)imidazole-4-carboxamide  (cytosol)
   Genes: g.208696.CDS.1728 and g.208696.CDS.1728

5. Glutamine Phosphoribosyldiphosphate Amidotransferase, EC 2.4.2.14
   L-glutamine + Water + 5-Phospho-alpha-D-ribose 1-diphosphate => L-glutamate(1-) + Diphosphate + 5-Phospho-beta-D-ribosylamine  (cytosol)
   Genes: g.208696.CDS.1378

6. phosphoribosylglycinamide synthetase
   ATP + Glycine + 5-Phospho-beta-D-ribosylamine => ADP + N1-(5-Phospho-D-ribosyl)glycinamide + proton + hydrogenphosphate  (cytosol)
   Genes: g.208696.CDS.1568

7. phosphoribosylglycinamide formyltransferase, irreversible
   10-Formyltetrahydrofolate + N1-(5-Phospho-D-ribosyl)glycinamide => N2-Formyl-N1-(5-phospho-D-ribosyl)glycinamide + proton + 5,6,7,8-Tetrahydrofolate  (cytosol)
   Genes: g.208696.CDS.1144 or g.208696.CDS.1144

8. Phosphoribosylformylglycinamidine Synthase, EC 6.3.5.3
   ATP + N2-Formyl-N1-(5-phospho-D-ribosyl)glycinamide + L-glutamine + Water => ADP + 2-(Formamido)-N1-(5-phospho-D-ribosyl)acetamidine + L-glutamate(1-) + proton + hydrogenphosphate  (cytosol)
   Genes: g.208696.CDS.1408 and unknown gene and g.208696.CDS.1408

9. phosphoribosylaminoimidazole synthase, EC 6.3.3.1
   ATP + 2-(Formamido)-N1-(5-phospho-D-ribosyl)acetamidine => ADP + 5-amino-1-(5-phospho-D-ribosyl)imidazole + 2 proton + hydrogenphosphate  (cytosol)
   Genes: g.208696.CDS.1930 or g.208696.CDS.1930

10. Phosphoribosylaminoimidazole carboxylase
   5-amino-1-(5-phospho-D-ribosyl)imidazole + ATP + Bicarbonate => 5-amino-1-(5-phospho-D-ribosyl)imidazole-4-carboxylate + ADP + proton + hydrogenphosphate  (cytosol)
   Genes: g.208696.CDS.1469 and unknown gene

11. phosphoribosylaminoimidazolesuccinocarboxamide synthase, EC 6.3.2.6
   5-amino-1-(5-phospho-D-ribosyl)imidazole-4-carboxylate + L-aspartate(1-) + ATP => (S)-2-[5-Amino-1-(5-phospho-D-ribosyl)imidazole-4-carboxamido]succinate + ADP + proton + hydrogenphosphate  (cytosol)
   Genes: g.208696.CDS.972 or g.208696.CDS.1930